alpha-Linolenic acid metabolism in Enterobacter sp. 638
Subsystem of Enterobacter_3 (cgj-tang/MAMBO_MCMC_run), a genome-scale metabolic model of Enterobacter sp. 638. It holds 3 reactions and 2 genes.
The model file names no subsystems; reactions are grouped by the subsystem or pathway that their identifiers have in BiGG, VMH, KEGG or MetaCyc, so a group may be only a fragment of its pathway.

reaction | equation | compartment | EC | gene rule | PMID
rxn07680 | NAD + 3-Hydroxy-OPC8-CoA ⇌ NADH + H+ + 3-Oxo-OPC8-CoA | cytosol_0 | 1.1.1.211, 1.1.1.35 | (fig|399742.10.peg.4113) or (fig|399742.10.peg.3032) | -
rxn07688 | NAD + 3-Hydroxy-OPC4-CoA ⇌ NADH + H+ + 3-Oxo-OPC4-CoA | cytosol_0 | 1.1.1.211, 1.1.1.35 | (fig|399742.10.peg.4113) or (fig|399742.10.peg.3032) | -
rxn07684 | NAD + 3-Hydroxy-OPC6-CoA ⇌ NADH + H+ + 3-Oxo-OPC6-CoA | cytosol_0 | 1.1.1.211, 1.1.1.35 | (fig|399742.10.peg.3032) or (fig|399742.10.peg.4113) | -